A KEGG organism pathway
Organism: Enterobacter hormaechei subsp. steigerwaltii (Prokaryotes > Bacteria > Enterobacteria > Enterobacter)
The steps and any description are KEGG's general ones. This genome's genes are matched to them by orthology.

## Reactions
  L-Glutamate => L-Glutamyl 5-phosphate. ATP + L-Glutamate <=> ADP + L-Glutamyl 5-phosphate (R00239, EC 2.7.2.11). Catalysed by glutamate 5-kinase: LI62_04955.
  L-Glutamyl 5-phosphate => L-Glutamate 5-semialdehyde. L-Glutamate 5-semialdehyde + Orthophosphate + NADP+ <=> L-Glutamyl 5-phosphate + NADPH + H+ (R03313, EC 1.2.1.41). Catalysed by glutamate-5-semialdehyde dehydrogenase: LI62_04960.

The pathway described above: Carbapenem biosynthesis - Enterobacter hormaechei subsp. steigerwaltii
KEGG pathway ecly00332
Class: Metabolism > Biosynthesis of other secondary metabolites
